One subsystem of Path2Models BMID000000141772, a genome-scale metabolic model of Escherichia coli O45:K1 (strain S88 / ExPEC): 10 reactions and 16 genes.
The model assigns no subsystems; reactions are grouped by the KEGG pathway of their KEGG reaction, so a group may be only a fragment of its pathway. Arrows are two-way because the pipeline did not curate directions.

1. 1-(5-phospho-D-ribosyl)-ATP:diphosphate phospho-alpha-D-ribosyl-transferase, EC 2.4.2.17
   ATP + 5-phosphoribosyl diphosphate ⇌ diphosphate(3-) + 1-(5-phospho-D-ribosyl)-ATP  (intracellular)
   Genes: ECS88_2118 or MetaCyc_GJWP_2111_MONOMER

2. Phosphoribosyl-ATP pyrophosphohydrolase, EC 3.6.1.31
   H(+) + diphosphate(3-) + 1-(5-phosphoribosyl)-5'-AMP ⇌ 1-(5-phospho-D-ribosyl)-ATP + H2O  (intracellular)
   Genes: ECS88_2125 or MetaCyc_GJWP_2118_MONOMER

3. 5-Amino-2-oxopentanoate:2-oxoglutarate aminotransferase, EC 2.6.1.9
   3-(imidazol-4-yl)-2-oxopropyl phosphate(2-) + L-glutamate ⇌ L-histidinol phosphate(1-) + 2-oxoglutarate  (intracellular)
   Genes: ECS88_2120 or MetaCyc_GJWP_2113_MONOMER

4. L-Histidinol-phosphate phosphohydrolase, EC 3.1.3.15
   L-histidinol(1+) + phosphate ⇌ L-histidinol phosphate(1-) + H2O  (intracellular)
   Genes: ECS88_2121 or MetaCyc_GJWP_2114_MONOMER

5. D-erythro-1-(Imidazol-4-yl)glycerol 3-phosphate hydro-lyase, EC 4.2.1.19
   3-(imidazol-4-yl)-2-oxopropyl phosphate(2-) + H2O ⇌ D-erythro-1-(imidazol-4-yl)glycerol 3-phosphate(2-)  (intracellular)
   Genes: ECS88_2121 or MetaCyc_GJWP_2114_MONOMER

6. R04558, EC 2.4.2.-, 4.1.3.-
   H(+) + D-erythro-1-(imidazol-4-yl)glycerol 3-phosphate(2-) + 5-amino-1-(5-phospho-D-ribosyl)imidazole-4-carboxamide(2-) + L-glutamate ⇌ 5-[(5-phospho-1-deoxy-D-ribulos-1-ylimino)methylamino]-1-(5-phospho-D-ribosyl)imidazole-4-carboxamide + L-glutamine zwitterion  (intracellular)
   Genes: ECS88_2124 or ECS88_2122 or MetaCyc_GJWP_2115_MONOMER or MetaCyc_GJWP_2117_MONOMER

7. N-(5'-Phospho-D-ribosylformimino)-5-amino-1- (5''-phospho-D-ribosyl)-4-imidazolecarboxamide ketol-isomerase, EC 5.3.1.16
   1-(5-phospho-D-ribosyl)-5-[(5-phospho-D-ribosylamino)methylideneamino]imidazole-4-carboxamide(4-) ⇌ 5-[(5-phospho-1-deoxy-D-ribulos-1-ylimino)methylamino]-1-(5-phospho-D-ribosyl)imidazole-4-carboxamide  (intracellular)
   Genes: ECS88_2123 or MetaCyc_GJWP_2116_MONOMER

8. 1-(5-phospho-D-ribosyl)-AMP 1,6-hydrolase, EC 3.5.4.19
   1-(5-phospho-D-ribosyl)-5-[(5-phospho-D-ribosylamino)methylideneamino]imidazole-4-carboxamide(4-) ⇌ 1-(5-phosphoribosyl)-5'-AMP + H2O  (intracellular)
   Genes: ECS88_2125 or MetaCyc_GJWP_2118_MONOMER

9. L-histidinal:NAD+ oxidoreductase, EC 1.1.1.23
   H2O + L-histidinal + NAD(+) ⇌ 2 H(+) + NADH(2-) + L-histidine zwitterion  (intracellular)
   Genes: ECS88_2119 or MetaCyc_GJWP_2112_MONOMER

10. L-Histidinol:NAD+ oxidoreductase, EC 1.1.1.23
   H(+) + NADH(2-) + L-histidinal ⇌ L-histidinol(1+) + NAD(+)  (intracellular)
   Genes: ECS88_2119 or MetaCyc_GJWP_2112_MONOMER

Subsystem: Histidine metabolism